Paracoccus_lumpedNitrification_completeMedia (Riemer1818/cattlelyst_models_2021): Ascorbate and aldarate metabolism
Organism: Paracoccus denitrificans
4 reactions and 5 genes.
The model file names no subsystems; reactions are grouped by the subsystem or pathway that their identifiers have in BiGG, VMH, KEGG or MetaCyc, so a group may be only a fragment of its pathway.

1. galactarate hydro lyase 5 dehydro 4 deoxy D glucarate forming, EC 4.2.1.42
   D-Mucic acid → H2O + 5-Dehydro-4-deoxy-D-glucarate  (cytosol_0)
   Genes: fig|266.10.peg.4543

2. L-Arabinonate hydro-lyase, EC 4.2.1.25
   L-Arabinonate → H2O + 2-Dehydro-3-deoxy-L-pentonate  (cytosol_0)
   Genes: fig|266.10.peg.3437

3. 2-Dehydro-3-deoxy-L-arabinonate hydro-lyase, EC 4.2.1.141, 4.2.1.43
   2-Dehydro-3-deoxy-L-pentonate → H2O + 2,5-Dioxopentanoate  (cytosol_0)
   Genes: fig|266.10.peg.4857 or fig|266.10.peg.3150

4. rxn07493, EC 2.7.7.-, 2.7.7.69
   Phosphate + H+ + GDP-L-galactose ⇌ GDP + L-Galactose 1-phosphate  (cytosol_0)
   Genes: fig|266.10.peg.2305